AGORA2 Streptococcus mutans SM1: Xenobiotics metabolism
Organism: Streptococcus mutans SM1
27 reactions and 18 genes.

- Aldophosphamide + proton + Nicotinamide adenine dinucleotide - reduced <-> Alcophosphamide + Nicotinamide adenine dinucleotide in the cytosol. alcophosphamide:NAD+ oxidoreductase, encoded by SMU98_RS00990 or SMU98_RS04575.
- Water + Nicotinamide adenine dinucleotide + o-Formylbenzoic acid <-> 2 proton + Nicotinamide adenine dinucleotide - reduced + Phthalate in the cytosol. 2-carboxybenzaldehyde dehydrogenase, encoded by WP_002264294.1 or SMU98_RS05610.
- cis-3-Chloro-2-propene-1-ol + Nicotinamide adenine dinucleotide <-> cis-3-Chloroallyl aldehyde + proton + Nicotinamide adenine dinucleotide - reduced in the cytosol. cis-3-Chloro-2-propene-1-ol:NAD+ oxidoreductase, encoded by SMU98_RS00990 or SMU98_RS04575.
- Cyclopropylmelamine + Water + proton <-> N-Cyclopropylammeline + Ammonium in the cytosol. Cyromazine hydrolase, encoded by SMU98_RS00595.
- N-Cyclopropylammeline + Water + proton <-> N-Cyclopropylammelide + Ammonium in the cytosol. N-Cyclopropylammeline Hydrolase, encoded by SMU98_RS00595.
- N-Cyclopropylammelide + Water + proton <-> Cyanuric acid + Cyclopropylamine in the cytosol. N-Cyclopropylammelide Hydrolase, encoded by SMU98_RS00595.
- Dichloromethane + Water <-> 2 Hydrochloric Acid + formaldehyde in the cytosol. Dichloromethane chloride-lyase (chloride-hydrolysing), encoded by SMU98_RS06605 or WP_002262290.1.
- formaldehyde + Mycothiol + Nicotinamide adenine dinucleotide <-> proton + Nicotinamide adenine dinucleotide - reduced + S-Formylmycothiol in the cytosol. formaldehyde:NAD+ oxidoreductase (mycothiol-formylating), encoded by WP_002264294.1 or SMU98_RS05610.
- 5-Deoxy-5-fluorocytidine + Water + proton <-> 5-Deoxy-5-fluorouridine + Ammonium in the cytosol. 5-deoxy-5-fluorocytidine aminohydrolase, encoded by SMU98_RS00710.
- N-Formimino-L-aspartate <-> Water + Imidazolone acetate in the cytosol. N-Formimino-L-aspartate hydroxylase, encoded by SMU98_RS00260.
- 5-Fluorouracil + proton + 5-Phospho-alpha-D-ribose 1-diphosphate <-> 5-Fluorouridine monophosphate + Diphosphate in the cytosol. 5-fluorouridine monophosphate:diphosphate phospho-alpha-D-ribosyl-transferase, encoded by WP_002267899.1 or SMU98_RS02070.
- epsilon-Caprolactam + Water <-> 6-Aminohexanoate in the cytosol. 2-Hydroxy-cyclohexan-1-one amidohydrolase, encoded by SMU98_RS00260.
- Chloral Hydrate + proton + Nicotinamide adenine dinucleotide - reduced -> Trichloroethanol + Water + Nicotinamide adenine dinucleotide in the cytosol. Trichloroethanol:NAD+ Oxidoreductase (EC 1.1.1.1), encoded by SMU98_RS00990 or SMU98_RS04575.
- 2-Hydroxy-4-hydroxymethyl-benzaldehyde + Water + Nicotinamide adenine dinucleotide <-> 4-Hydroxymethylsalicylate + 2 proton + Nicotinamide adenine dinucleotide - reduced in the cytosol. 4-Hydroxymethylsalicylaldehyde: NAD+ Oxidoreductase, encoded by SMU98_RS05610 or WP_002264294.1.
- 1-Hydroxy-2-naphthaldehyde + Water + Nicotinamide adenine dinucleotide <-> 1-Hydroxy-2-naphthoate + 2 proton + Nicotinamide adenine dinucleotide - reduced in the cytosol. 1-Hydroxy-2-naphthaldehyde: NAD+ Oxidoreductase, encoded by WP_002264294.1 or SMU98_RS05610.
- 6-Oxo-2-hydroxycyclohexane-1-carboxyl-CoA + Water <-> 3-Hydroxypimelyl-CoA + proton in the cytosol. 2-hydroxy-6-oxocyclohexane-1-carbonyl-CoA hydrolase (decyclizing), encoded by SMU98_RS01670 or WP_002307591.1.
- 4-Hydroxy-5-phenyltetrahydro-1,3-oxazin-2-one + Nicotinamide adenine dinucleotide <-> 5-Phenyl-1,3-oxazinane-2,4-dione + proton + Nicotinamide adenine dinucleotide - reduced in the cytosol. 4-hydroxy-5-phenyltetrahydro-1,3-oxazin-2-one:NAD+ oxidoreductase, encoded by SMU98_RS00990 or SMU98_RS04575.
- 3-Isopropylbut-3-enoyl-CoA + Water <-> 3-Isopropylbut-3-enoic acid + Coenzyme A + 2 proton in the cytosol. 3-Isopropylbut-3-enoyl-CoA thioesterase, encoded by WP_002307591.1 or SMU98_RS01670.
- 2-Oxocyclohexane-1-carbonyl-CoA + Water <-> 2 proton + Pimeloyl-CoA in the cytosol. 2-Ketocyclohexane-1-carboxyl-CoA Hydrolase, encoded by SMU98_RS01670 or WP_002307591.1.
- ATP + Deoxy-5-methylcytidylate <-> 5-Methyldeoxycytidine diphosphate + ADP in the cytosol. ATP:5-methyldeoxycytidine-5-phosphate phosphotransferase, encoded by WP_002306930.1.
- Water + 2-Hydroxy-3-methylbenzaldehyde + Nicotinamide adenine dinucleotide <-> 3-Methylsalicylate + 2 proton + Nicotinamide adenine dinucleotide - reduced in the cytosol. 3-Methylsalicylaldehyde: NAD+ Oxidoreductase, encoded by WP_002264294.1 or SMU98_RS05610.
- 1-Naphthaldehyde + Water + Nicotinamide adenine dinucleotide <-> alpha-Naphthoic acid + 2 proton + Nicotinamide adenine dinucleotide - reduced in the cytosol. 1-Naphthaldehyde: NAD+ Oxidoreductase, encoded by WP_002264294.1 or SMU98_RS05610.
- 2-Naphthaldehyde + Water + Nicotinamide adenine dinucleotide <-> beta-Naphthoic acid + 2 proton + Nicotinamide adenine dinucleotide - reduced in the cytosol. 2-Naphthaldehyde: NAD+ Oxidoreductase, encoded by SMU98_RS05610 or WP_002264294.1.
- 2-Phenyl-1,3-propanediol monocarbamate + Nicotinamide adenine dinucleotide <-> 3-Carbamoyl-2-phenylpropionaldehyde + proton + Nicotinamide adenine dinucleotide - reduced in the cytosol. 2-phenyl-1,3-propanediol monocarbamate:NAD+ oxidoreductase, encoded by SMU98_RS04575 or SMU98_RS00990.
- Nicotinamide adenine dinucleotide + trans-3-Chloro-2-propene-1-ol <-> proton + Nicotinamide adenine dinucleotide - reduced + trans-3-Chloroallyl aldehyde in the cytosol. trans-3-Chloro-2-propene-1-ol:NAD+ oxidoreductase, encoded by SMU98_RS04575 or SMU98_RS00990.
- 6-Thioinosine 5-monophosphate + Water + Nicotinamide adenine dinucleotide <-> 6-Thioxanthine 5-monophosphate + proton + Nicotinamide adenine dinucleotide - reduced in the cytosol. 6-thioinosine 5-monophosphate:NAD+ oxidoreductase, encoded by WP_002306587.1.
- ATP + Viomycin <-> ADP + proton + O-Phosphoviomycin in the cytosol. ATP:viomycin O-phosphotransferase, encoded by I6L88_RS02015 or WP_002306669.1 or SMU98_RS07925.

Genes: SMU98_RS00990, SMU98_RS04575, WP_002264294.1, SMU98_RS05610, SMU98_RS00595, SMU98_RS06605, WP_002262290.1, SMU98_RS00710, SMU98_RS00260, WP_002267899.1, SMU98_RS02070, SMU98_RS01670, WP_002307591.1, WP_002306930.1, WP_002306587.1, I6L88_RS02015, WP_002306669.1, SMU98_RS07925